A KEGG organism pathway
Organism: Pedobacter sp. D749 (Prokaryotes > Bacteria > Bacteroidota > Pedobacter)
Genes are placed on KEGG's reference pathway by orthology. The organism may not use every step.
Only part of this genome's gene assignments is listed here.

Reaction sequence 1 (genes listed for only part of it):
(1) L-Aspartate => 4-Phospho-L-aspartate. ATP + L-Aspartate <=> ADP + 4-Phospho-L-aspartate (R00480, EC 2.7.2.4). Catalysed by aspartate kinase: KYH19_09910; bifunctional aspartokinase / homoserine dehydrogenase 1: thrA (KYH19_18220).
(2) 4-Phospho-L-aspartate => L-Aspartate 4-semialdehyde. L-Aspartate 4-semialdehyde + Orthophosphate + NADP+ <=> 4-Phospho-L-aspartate + NADPH + H+ (R02291, EC 1.2.1.11). Catalysed by aspartate-semialdehyde dehydrogenase: KYH19_14685.
(3) L-Aspartate 4-semialdehyde => (2S,4S)-4-Hydroxy-2,3,4,5-tetrahydrodipicolinate. L-Aspartate 4-semialdehyde + Pyruvate <=> (2S,4S)-4-Hydroxy-2,3,4,5-tetrahydrodipicolinate + H2O (R10147, EC 4.3.3.7). Catalysed by 4-hydroxy-tetrahydrodipicolinate synthase: KYH19_10990.
(4) (2S,4S)-4-Hydroxy-2,3,4,5-tetrahydrodipicolinate => 2,3,4,5-Tetrahydrodipicolinate. 2,3,4,5-Tetrahydrodipicolinate + NAD+ + H2O <=> (2S,4S)-4-Hydroxy-2,3,4,5-tetrahydrodipicolinate + NADH + H+ (R04198, EC 1.17.1.8). Catalysed by 4-hydroxy-tetrahydrodipicolinate reductase: dapB (KYH19_14910). Alternatively: 2,3,4,5-Tetrahydrodipicolinate + NADP+ + H2O <=> (2S,4S)-4-Hydroxy-2,3,4,5-tetrahydrodipicolinate + NADPH + H+ (R04199, EC 1.17.1.8). Catalysed by 4-hydroxy-tetrahydrodipicolinate reductase: dapB.
(5) 2,3,4,5-Tetrahydrodipicolinate <=> LL-2,6-Diaminoheptanedioate. Reaction R07613.
(6) LL-2,6-Diaminoheptanedioate <=> meso-2,6-Diaminoheptanedioate (R02735, EC 5.1.1.7). Catalysed by diaminopimelate epimerase: dapF (KYH19_18605).
(7) meso-2,6-Diaminoheptanedioate => L-Lysine. meso-2,6-Diaminoheptanedioate <=> L-Lysine + CO2 (R00451, EC 4.1.1.20). Catalysed by diaminopimelate decarboxylase: lysA (KYH19_09905).

Further reactions:
  UDP-N-acetylmuramoyl-L-alanyl-gamma-D-glutamyl-meso-2,6-diaminopimelate => UDP-N-acetylmuramoyl-L-alanyl-D-glutamyl-6-carboxy-L-lysyl-D-alanyl-D-alanine. ATP + UDP-N-acetylmuramoyl-L-alanyl-gamma-D-glutamyl-meso-2,6-diaminopimelate + D-Alanyl-D-alanine <=> ADP + Orthophosphate + UDP-N-acetylmuramoyl-L-alanyl-D-glutamyl-6-carboxy-L-lysyl-D-alanyl-D-alanine (R04617, EC 6.3.2.10). Catalysed by Alr-MurF fusion protein: KYH19_04910; UDP-N-acetylmuramoyl-tripeptide--D-alanyl-D-alanine ligase: KYH19_20820.
  L-Homoserine <=> L-Aspartate 4-semialdehyde. L-Homoserine + NAD+ <=> L-Aspartate 4-semialdehyde + NADH + H+ (R01773, EC 1.1.1.3). Catalysed by bifunctional aspartokinase / homoserine dehydrogenase 1: thrA.
  L-Homoserine <=> L-Aspartate 4-semialdehyde. L-Homoserine + NADP+ <=> L-Aspartate 4-semialdehyde + NADPH + H+ (R01775, EC 1.1.1.3). Catalysed by bifunctional aspartokinase / homoserine dehydrogenase 1: thrA.

The pathway described above: Lysine biosynthesis - Pedobacter sp. D749
KEGG pathway pev00300
Class: Metabolism > Amino acid metabolism
